KBase model GCF_000012805.1: Glyoxylate and dicarboxylate metabolism
Organism: Nitrosococcus oceani ATCC 19707
10 reactions and 9 genes.
The model file names no subsystems; reactions are grouped by the subsystem or pathway that their identifiers have in BiGG, VMH, KEGG or MetaCyc, so a group may be only a fragment of its pathway.

1. (R)-Glycerate:NAD+ oxidoreductase, EC 1.1.1.60
   NAD + Glycerate <=> NADH + H+ + Tartronate semialdehyde  (cytosol)
   Genes: NOC_RS11120

2. (R)-Glycerate:NADP+ oxidoreductase, EC 1.1.1.60
   NADP + Glycerate <=> NADPH + H+ + Tartronate semialdehyde  (cytosol)
   Genes: NOC_RS11120

3. hydrogen-peroxide:hydrogen-peroxide oxidoreductase, EC 1.11.1.21, 1.11.1.6
   2 H2O2 => 2 H2O + O2  (cytosol)
   Genes: NOC_RS06365

4. 10-Formyltetrahydrofolate amidohydrolase, EC 3.5.1.10
   H2O + 10-Formyltetrahydrofolate => Formate + H+ + Tetrahydrofolate  (cytosol)
   Genes: NOC_RS09650

5. Formate:NAD+ oxidoreductase, EC 1.17.1.9, 1.2.1.2
   NAD + Formate => NADH + CO2  (cytosol)

6. L-Glutamate:ferredoxin oxidoreductase (transaminating), EC 1.4.7.1
   2 L-Glutamate + 2 Oxidizedferredoxin <=> 2-Oxoglutarate + L-Glutamine + 2 H+ + 2 Reducedferredoxin  (cytosol)
   Genes: NOC_RS00705

7. 2-Phosphoglycolate phosphohydrolase, EC 3.1.3.18
   H2O + 2-Phosphoglycolate => Phosphate + Glycolate  (cytosol)
   Genes: NOC_RS13280

8. Glycolate:oxygen 2-oxidoreductase, EC 1.1.3.15
   O2 + Glycolate => H2O2 + Glyoxalate  (cytosol)
   Genes: NOC_RS02740

9. aldehyde dehydrogenase (glyoxylate, NAD)
   H2O + NAD + Glyoxalate <=> NADH + 2 H+ + Oxalate  (cytosol)
   Genes: NOC_RS15430 and NOC_RS03755 and NOC_RS13860

10. glycolaldehyde:NAD+ oxidoreductase, EC 1.2.1.21
   H2O + NAD + Glycolaldehyde => NADH + 2 H+ + Glycolate  (cytosol)